160422_test (tlawrence3/Tasmanian-Devil): Folate Metabolism
Organism: Saccharomyces cerevisiae S288C
13 reactions and 12 genes.
The model file names no subsystems; reactions are grouped by the subsystem or pathway that their identifiers have in BiGG, VMH, KEGG or MetaCyc, so a group may be only a fragment of its pathway.

1. Alkaline phosphatase  Dihydroneopterin (R_AKP1), EC 3.1.3.1
   2 Amino 4 hydroxy 6 erythro 1 2 3 trihydroxypropyl dihydropteridine triphosphate + 3 H2O => Dihydroneopterin + 2 H + 3 Phosphate  (cytosol)
   Genes: PHO8 [YDR481C]

2. Dihydroneopterin aldolase (R_DHNPAm)
   Dihydroneopterin => 2 Amino 4 hydroxy 6 hydroxymethyl 7 8 dihydropteridine + Glycolaldehyde + H  (mitochondrion)
   Genes: FOL1 [YNL256W]

3. Dihydropteroate synthase  mitochondrial (R_DHPSm)
   2 Amino 4 hydroxy 6 hydroxymethyl 7 8 dihydropteridine + 4_Aminobenzoate => Dihydropteroate + H2O  (mitochondrion)
   Genes: FOL1 [YNL256W]

4. Formate-tetrahydrofolate ligase (R_FTHFLi), EC 6.3.4.3
   ATP + Formate + 5 6 7 8 Tetrahydrofolate => 10_Formyltetrahydrofolate + ADP + Phosphate  (cytosol)
   Genes: ADE3 [YGR204W]

5. Methenyltetrahydrofolate cyclohydrolase (R_MTHFC), EC 1.5.1.15, 3.5.4.9
   H2O + 5 10 Methenyltetrahydrofolate <=> 10_Formyltetrahydrofolate + H  (cytosol)
   Genes: ADE3 [YGR204W]

6. Formate tetrahydrofolate ligase  mitochondrial irreversible (R_FTHFLmi), EC 6.3.4.3
   ATP + Formate + 5 6 7 8 Tetrahydrofolate <=> 10_Formyltetrahydrofolate + ADP + Phosphate  (mitochondrion)
   Genes: MIS1 [YBR084W]

7. Methenyltetrahydrifikate cyclohydrolase  mitochondrial (R_MTHFCm), EC 1.5.1.15, 3.5.4.9
   H2O + 5 10 Methenyltetrahydrofolate <=> 10_Formyltetrahydrofolate + H  (mitochondrion)
   Genes: MIS1 [YBR084W]

8. Methylenetetrahydrofolate dehydrogenase (NADP) (R_MTHFD), EC 1.5.1.5
   5 10 Methylenetetrahydrofolate + Nicotinamide adenine dinucleotide phosphate => 5 10 Methenyltetrahydrofolate + Nicotinamide adenine dinucleotide phosphate reduced  (cytosol)
   Genes: ADE3 [YGR204W]

9. Methylenetetrahydrofolate dehydrogenase  NAD (R_MTHFD2i), EC 1.5.1.15
   5 10 Methylenetetrahydrofolate + Nicotinamide adenine dinucleotide => 5 10 Methenyltetrahydrofolate + Nicotinamide adenine dinucleotide reduced  (cytosol)
   Genes: MTD1 [YKR080W]

10. Methylenetetrahydrofolate dehydrogenase  NADP   mitochondrial (R_MTHFDm), EC 1.5.1.5
   5 10 Methylenetetrahydrofolate + Nicotinamide adenine dinucleotide phosphate <=> 5 10 Methenyltetrahydrofolate + Nicotinamide adenine dinucleotide phosphate reduced  (mitochondrion)
   Genes: MIS1 [YBR084W]

11. Tetrahydrofolate aminomethyltransferase  mitochondrial (R_THFATm), EC 2.1.2.10
   H2O + 5 10 Methenyltetrahydrofolate => 5_Formyltetrahydrofolate + H  (mitochondrion)
   Genes: GCV1 [YDR019C] and GCV2 [YMR189W] and GCV3 [YAL044C] and (PDB1 [YBR221C] and PDA1 [YER178W])

12. 5 formethyltetrahydrofolate cyclo ligase  mitochondrial (R_FTHFCLm), EC 6.3.3.2
   5_Formyltetrahydrofolate + ATP => ADP + 5 10 Methenyltetrahydrofolate + Phosphate  (mitochondrion)

13. 5 10 methylenetetrahydrofolatereductase  NADPH (R_MTHFR3), EC 1.5.1.20
   2 H + 5 10 Methylenetetrahydrofolate + Nicotinamide adenine dinucleotide phosphate reduced => 5_Methyltetrahydrofolate + Nicotinamide adenine dinucleotide phosphate  (cytosol)
   Genes: MET12 [YPL023C] or MET13 [YGL125W]

Genes: PHO8, FOL1, ADE3, MIS1, MTD1, MET12, MET13, GCV1, GCV2, GCV3, PDB1, PDA1